Pathway: Sesquiterpenoid and triterpenoid biosynthesis - Paenibacillus sp. 32O-W
KEGG pathway pow00909
Organism: Paenibacillus sp. 32O-W (Prokaryotes > Bacteria > Bacilli > Paenibacillus)
Projected from a reference pathway through KEGG orthologs, so not all of it need apply to this organism.
Class: Metabolism > Metabolism of terpenoids and polyketides

Sesquiterpenoids (C15 terpenoids) are a group of terpenoids consisting of three isoprene units. They are derive from farnesyl diphosphate (FPP) and can be cyclized to produce various skeletal structures. Sesquiterpenoid biosynthesis begins with the loss of diphosphate from FPP under the action of sesquiterpene synthesis enzymes, generating an allylic cation that is highly susceptible to intramolecular attacks. Cyclization of the farnesyl cation may take place onto either of the remaining double bonds with the result that 6-, 10-, or 11-membered rings may be formed. Many sesquiterpenoids have been isolated from plants, fungi, marine organisms, and Streptomyces species. This map shows a few examples of acyclic and cyclic sesquiterpenoids.

## Reactions
- trans,trans-Farnesyl diphosphate => Presqualene diphosphate. 2 trans,trans-Farnesyl diphosphate <=> Diphosphate + Presqualene diphosphate (R00702, EC 2.5.1.21). Catalysed by farnesyl-diphosphate farnesyltransferase: IJ21_27720.
- Presqualene diphosphate => Squalene. Presqualene diphosphate + NADPH + H+ <=> Diphosphate + Squalene + NADP+ (R02872, EC 2.5.1.21). Catalysed by farnesyl-diphosphate farnesyltransferase: IJ21_27720.
